filtered-Reactions.tbl (DriesClose/Validation-PaRMMoSaHN): urea cycle
Organism: an organism or community that the file does not name
4 reactions and 4 genes.

- CO2 + H2O + NH3 + 2 ATP → 3 H+ + 2 ADP + Phosphate + Carbamoylphosphate in the cytosol. Carbon-dioxide:ammonia ligase (ADP-forming,carbamate-phosphorylating) (EC 6.3.4.16, 2.7.2.5), encoded by BPNJPA_10590 or BPNJPA_13435.
- Carbamoylphosphate + Ornithine → H+ + Phosphate + Citrulline in the cytosol. Carbamoyl-phosphate:L-ornithine carbamoyltransferase (EC 2.1.3.3), no gene assigned.
- ATP + L-Aspartate + Citrulline → 2 H+ + AMP + PPi + L-Argininosuccinate in the cytosol. L-Citrulline:L-aspartate ligase (AMP-forming) (EC 6.3.4.5), encoded by BPNJPA_09945.
- L-Argininosuccinate ⇌ L-Arginine + Fumarate in the cytosol. 2-(Nomega-L-arginino)succinate arginine-lyase (fumarate-forming) (EC 4.3.2.1), encoded by BPNJPA_05030.